One subsystem of AGORA 1.03 Methanosphaera stadtmanae DSM 3091, a genome-scale metabolic model of Methanosphaera stadtmanae DSM 3091: 4 reactions and 4 genes.

reaction | equation | compartment | EC | gene rule | PMID
glutamate-1-semialdehyde aminotransferase | L-Glutamate 1-semialdehyde <=> 5-Amino-4-oxopentanoate | cytosol | 5.4.3.8 | g.948.peg.558 | -
Porphobilinogen Synthase | 2 5-Amino-4-oxopentanoate => 2 H2O + H+ + Porphobilinogen | cytosol | 4.2.1.24 | g.948.peg.965 | -
Hydroxymethylbilane Synthase | H2O + 4 Porphobilinogen => Hydroxymethylbilane + 4 Ammonium | cytosol | 2.5.1.61, 4.3.1.8 | g.948.peg.931 | -
Uroporphyrinogen-Iii Synthase | Hydroxymethylbilane => H2O + Uroporphyrinogen III | cytosol | 4.2.1.75 | g.948.peg.42 | -

Genes: g.948.peg.558, g.948.peg.931, g.948.peg.965, g.948.peg.42

Subsystem: Heme synthesis